Inorganic Ion Transport and Metabolism in Segatella copri DSM 18205
Subsystem of Prevotella copri CB7 DSM 18205 (maitevs/proyecto_redes), a genome-scale metabolic model of Segatella copri DSM 18205. It holds 7 reactions.
The model file names no subsystems; reactions are grouped by the subsystem or pathway that their identifiers have in BiGG, VMH, KEGG or MetaCyc, so a group may be only a fragment of its pathway.

- ATP-energy [cytosol] + Fe2+ [periplasm] + H2O [cytosol] => ADP [cytosol] + Fe2+ [cytosol] + H+ [cytosol] + phosphate [cytosol]. Iron (II) transport via ABC system, periplasmatic, no gene assigned.
- ATP-energy [cytosol] + Fe3+ [periplasm] + H2O [cytosol] => ADP [cytosol] + Fe3+ [cytosol] + H+ [cytosol] + phosphate [cytosol]. Iron (III) transport via ABC system, periplasmatic (EC 3.6.3.30), no gene assigned.
- ATP-energy [cytosol] + H2O [cytosol] + Hg2+ [cytosol] => ADP [cytosol] + H+ [cytosol] + Hg2+ [periplasm] + phosphate [cytosol]. Mercury (Hg+2) ABC transporter, periplasmatic, no gene assigned.
- H+ [periplasm] + Potassium [cytosol] => H+ [cytosol] + Potassium [periplasm]. Potassium proton antiporter irreversible, periplasmatic, no gene assigned.
- H+ [periplasm] + Sulfate [periplasm] <=> H+ [cytosol] + Sulfate [cytosol]. Sulfate transport in via proton symport, periplasmatic, no gene assigned.
- ATP-energy [cytosol] + H2O [cytosol] + Zinc [periplasm] => ADP [cytosol] + H+ [cytosol] + phosphate [cytosol] + Zinc [cytosol]. Zinc transport via ABC system, periplasmatic (EC 3.6.3.5), no gene assigned.
- O2 [periplasm] <=> O2 [cytosol]. O2 Transport (Diffusion), periplasmatic, no gene assigned.